Starch and sucrose metabolism in Yarrowia lipolytica
Subsystem of Genome-scale model of Yarrowia lipolytica W29 (Wheeldon-Lab/iyali26_gem), a genome-scale metabolic model of Yarrowia lipolytica. It holds 15 reactions and 27 genes.

1. 1,3-beta-glucan synthase, EC 2.4.1.34
   UDP-D-glucose [cytoplasm] + 47 H2O [cytoplasm] => (1-3)-beta-D-glucan [endosome] + 93 H+_p+1 [cytoplasm] + UDP [cytoplasm]
   Genes: YALI1_C01944g [YALI1C01944g] or YALI1_E25018g [YALI1E25018g] or YALI1_C30524g [YALI1C30524g] or YALI1_D07729g [YALI1D07729g]

2. trehalose-phosphatase, EC 3.1.3.12
   H2O + alpha,alpha-trehalose 6-phosphate + 2 H+_p+1 => phosphate + trehalose  (cytoplasm)
   Genes: YALI1_D17620g [YALI1D17620g]

3. alpha,alpha-trehalase, EC 3.2.1.28
   H2O + trehalose => 2 D-glucose  (cytoplasm)
   Genes: YALI1_D19108g [YALI1D19108g]

4. glucose 1-dehydrogenase
   D-glucose <=> D-Glucono-1,5-lactone  (cytoplasm)
   Genes: COBRAProtein997 [YALI1D16144g]

5. (1-6)-beta-glucan synthase
   UDP-D-glucose [cytoplasm] => H+_p+1 [cytoplasm] + UDP [cytoplasm] + (1-6)-beta-D-glucan [endosome]
   Genes: YALI1_C19943g [YALI1C19943g] or YALI1_C30524g [YALI1C30524g] or YALI1_D07729g [YALI1D07729g]

6. alpha,alpha-trehalose-phosphate synthase (UDP-forming), EC 2.4.1.15
   UDP-D-glucose + D-glucose 6-phosphate => H+_p+1 + UDP + alpha,alpha-trehalose 6-phosphate  (cytoplasm)
   Genes: YALI1_D17620g [YALI1D17620g] and YALI1_E17616g [YALI1E17616g] and YALI1_E36568g [YALI1E36568g]

7. exo-1,3-beta-glucan glucohydrase, EC 3.2.1.58
   (1-3)-beta-D-glucan + 94 H+_p+1 => 45 H2O + D-glucose  (extracellular)
   Genes: YALI1_F08075g [YALI1F08075g] or YALI1_B05024g [YALI1B05024g] or YALI1_A06873g [YALI1A06873g] or YALI1_C16932g [YALI1C16932g] or YALI1_B23300g [YALI1B23300g] or YALI1_E40502g [YALI1E40502g] or YALI1_C30524g [YALI1C30524g] or YALI1_D07729g [YALI1D07729g]

8. glycogen (starch) synthase, EC 2.4.1.11
   UDP-D-glucose + H2O => H+_p+1 + UDP + glycogen  (cytoplasm)
   Genes: (YALI1_C29104g [YALI1C29104g] and YALI1_F24667g [YALI1F24667g]) or (YALI1_F12176g [YALI1F12176g] and YALI1_F24667g [YALI1F24667g])

9. glucan 1,4-alpha-glucosidase, EC 3.2.1.3
   H2O + glycogen => D-glucose  (cytoplasm)
   Genes: YALI1_A20063g [YALI1A20063g]

10. glycogen phosphorylase, EC 2.4.1.1
   phosphate + glycogen => D-glucose 1-phosphate  (cytoplasm)
   Genes: YALI1_F06351g [YALI1F06351g]

11. cellobiose glucohydrolase, EC 3.2.1.21
   H2O + cellobiose => 2 D-glucose  (cytoplasm)
   Genes: YALI1_F02592g [YALI1F02592g] or YALI1_D22997g [YALI1D22997g] or YALI1_B18845g [YALI1B18845g]

12. UDP-D-glucuronate carboxy-lyase
   UDP-D-glucuronate => carbon dioxide + UDP-D-xylose  (cytoplasm)
   Genes: YALI1_D06883g [YALI1D06883g]

13. UDP-glucose:glycogen 4-alpha-D-glucosyltransferase
   UDP-D-glucose + H2O => H+_p+1 + UDP + Amylose  (cytoplasm)
   Genes: YALI1_F24667g [YALI1F24667g]

14. 1,4-alpha-D-Glucan:1,4-alpha-D-glucan 6-alpha-D-(1,4-alpha-D-glucano)-transferase
   Amylose => H2O + Starch  (cytoplasm)
   Genes: YALI1_C09072g [YALI1C09072g]

15. 1,4-alpha-D-Glucan glucohydrolase
   H2O + Starch => D-glucose  (cytoplasm)
   Genes: YALI1_E06056g [YALI1E06056g]